Glycerophospholipid metabolism in Blautia nov ERR2221410 (part 1 of 2)
Subsystem of AGORA2 Blautia nov ERR2221410, a genome-scale metabolic model of Blautia nov ERR2221410, version 2.01. It holds 139 reactions and 21 genes.

1. anteisoheptadecanoyl-UDP-glucosyltransferase (monoglucosyl) (AIHDUDPMG)
   1,2-Dianteisoheptadecanoyl-sn-glycerol + UDPglucose <=> H+ + Monoglucosyl-1,2 dianteisoheptadecanoylglycerol + UDP  (cytosol)
   Genes: ERR2221410.contigs.RAST.CDS.147
   MetaNetX MNXR80529

2. anteisoheptadecanoyl-UDP-glucosyltransferase (diglucosyl) (AIHDUPDG)
   Monoglucosyl-1,2 dianteisoheptadecanoylglycerol + UDPglucose <=> Diglucosyl-1,2 dianteisoheptadecanoylglycerol + H+ + UDP  (cytosol)
   Genes: ERR2221410.contigs.RAST.CDS.147
   MetaNetX MNXR80520

3. 14-methyl-hexa-decanoyl-ACP[acyl-carrier-protein] transferase (AIHPDCOATA), EC 2.3.1.180
   14-methyl-hexa-decanoyl-ACP + CoA <=> acyl carrier protein + fa12coa,Anteiso-C17:0 CoA Anteisoheptadecanoyl-CoA  (cytosol)
   Genes: ERR2221410.contigs.RAST.CDS.2431
   MetaNetX MNXR53361

4. 2-methylbutanoyl-CoA[acyl-carrier-protein] transferase (2MBCOATA), EC 2.3.1.180
   2-methylbutanoyl-CoA(4-) + acyl carrier protein <=> 2-methylbutanoyl-ACP,2-methylbutyryl-ACP + CoA  (cytosol)
   Genes: ERR2221410.contigs.RAST.CDS.2431
   MetaNetX MNXR53357

5. 12-methyl-tetra-decanoyl-ACP[acyl-carrier-protein] transferase (AIPDCOATA), EC 2.3.1.180
   12-methyl-tetra-decanoyl-ACP + CoA <=> acyl carrier protein + fa4coa,Anteiso-C15:0 CoA Anteisopentadecanoyl-CoA  (cytosol)
   Genes: ERR2221410.contigs.RAST.CDS.2431
   MetaNetX MNXR53360

6. 2-methylpropionyl-CoA[acyl-carrier-protein] transferase (IBCOATA), EC 2.3.1.180
   acyl carrier protein + isobutyryl-CoA(4-) <=> 2-methylpropionyl-ACP,isobutyryl-ACP + CoA  (cytosol)
   Genes: ERR2221410.contigs.RAST.CDS.2431
   MetaNetX MNXR53359

7. 14-methyl-pentadecanoyl-ACP[acyl-carrier-protein] transferase (IHDCOATA), EC 2.3.1.180
   14-methyl-pentadecanoyl-ACP + CoA <=> acyl carrier protein + fa6coa,Iso-C16:0 CoA Isohexadecanoyl-CoA  (cytosol)
   Genes: ERR2221410.contigs.RAST.CDS.2431
   MetaNetX MNXR53365

8. 15-methyl-hexa-decanoyl-ACP[acyl-carrier-protein] transferase (IHPDCOATA), EC 2.3.1.180
   15-methyl-hexa-decanoyl-ACP + CoA <=> acyl carrier protein + fa11coa, Iso-C17:0 CoA Isoheptadecanoyl-CoA  (cytosol)
   Genes: ERR2221410.contigs.RAST.CDS.2431
   MetaNetX MNXR53363

9. 13-methyl-tetra-decanoyl-ACP[acyl-carrier-protein] transferase (IPDCOATA), EC 2.3.1.180
   13-methyl-tetra-decanoyl-ACP + CoA <=> acyl carrier protein + fa3coa,Iso-C15:0 CoA Isopentadecanoyl-CoA  (cytosol)
   Genes: ERR2221410.contigs.RAST.CDS.2431
   MetaNetX MNXR53362

10. 12-methyl-tridecanoyl-ACP[acyl-carrier-protein] transferase (ITDCOATA), EC 2.3.1.180
   12-methyl-tridecanoyl-ACP + CoA <=> acyl carrier protein + fa1coa,Iso-C14:0 CoA Isotetradecanoyl-CoA  (cytosol)
   Genes: ERR2221410.contigs.RAST.CDS.2431
   MetaNetX MNXR53364

11. 3-methylbutanoyl-CoA[acyl-carrier-protein] transferase (IVCOATA), EC 2.3.1.180
   acyl carrier protein + Isovaleryl-CoA <=> 3-methylbutanoyl-ACP,isovaleryl-ACP + CoA  (cytosol)
   Genes: ERR2221410.contigs.RAST.CDS.2431
   MetaNetX MNXR53358

12. hexadecanoyl-ACP[acyl-carrier-protein] transferase (PMTCOATA), EC 2.3.1.180
   CoA + Palmitoyl-ACP (n-C16:0ACP) <=> acyl carrier protein + Palmitoyl-CoA (n-C16:0CoA)  (cytosol)
   Genes: ERR2221410.contigs.RAST.CDS.2431
   MetaNetX MNXR78083

13. stearyl-ACP[acyl-carrier-protein] transferase (STCOATA), EC 2.3.1.180
   CoA + Octadecanoyl-ACP (n-C18:0ACP) <=> acyl carrier protein + Stearoyl-CoA (n-C18:0CoA)  (cytosol)
   Genes: ERR2221410.contigs.RAST.CDS.2431
   MetaNetX MNXR53368

14. tetradecanoyl-ACP[acyl-carrier-protein] transferase (TDCOATA), EC 2.3.1.180
   CoA + Myristoyl-ACP (n-C14:0ACP) <=> acyl carrier protein + Tetradecanoyl-CoA (n-C14:0CoA)  (cytosol)
   Genes: ERR2221410.contigs.RAST.CDS.2431
   MetaNetX MNXR53366

15. myristoyl-1-acylglycerol-3-phosphate O-acyltransferase (ACOAAGPAT140), EC 2.3.1.51
   1-tetradecanoyl-sn-glycerol 3-phosphate + Tetradecanoyl-CoA (n-C14:0CoA) => CoA + 1,2-ditetradecanoyl-sn-glycerol 3-phosphate  (cytosol)
   Genes: ERR2221410.contigs.RAST.CDS.901 or ERR2221410.contigs.RAST.CDS.2384
   MetaNetX MNXR94333

16. CDP-diacylglycerol synthetase (n-C14:0) (DASYN140), EC 2.7.7.41
   CTP + H+ + 1,2-ditetradecanoyl-sn-glycerol 3-phosphate => CDP-1,2-ditetradecanoylglycerol + Diphosphate  (cytosol)
   Genes: ERR2221410.contigs.RAST.CDS.1822
   MetaNetX MNXR82152

17. Phosphatidylglycerol synthase (n-C14:0) (PGSA140), EC 2.7.8.5
   CDP-1,2-ditetradecanoylglycerol + Glycerol 3-phosphate => CMP + H+ + Phosphatidylglycerophosphate (ditetradecanoyl, n-C14:0)  (cytosol)
   Genes: ERR2221410.contigs.RAST.CDS.2570 or ERR2221410.contigs.RAST.CDS.1802
   MetaNetX MNXR69693

18. stearoyl-1-acylglycerol-3-phosphate O-acyltransferase (ACOAAGPAT180), EC 2.3.1.51
   1-octadecanoyl-sn-glycerol 3-phosphate + Stearoyl-CoA (n-C18:0CoA) => CoA + 1,2-dioctadecanoyl-sn-glycerol 3-phosphate  (cytosol)
   Genes: ERR2221410.contigs.RAST.CDS.901 or ERR2221410.contigs.RAST.CDS.2384
   MetaNetX MNXR94334

19. CDP-diacylglycerol synthetase (n-C18:0) (DASYN180), EC 2.7.7.41
   CTP + H+ + 1,2-dioctadecanoyl-sn-glycerol 3-phosphate => CDP-1,2-dioctadecanoylglycerol + Diphosphate  (cytosol)
   Genes: ERR2221410.contigs.RAST.CDS.1822
   MetaNetX MNXR82154

20. Phosphatidylglycerol synthase (n-C18:0) (PGSA180), EC 2.7.8.5
   CDP-1,2-dioctadecanoylglycerol + Glycerol 3-phosphate => CMP + H+ + Phosphatidylglycerophosphate (dioctadecanoyl, n-C18:0)  (cytosol)
   Genes: ERR2221410.contigs.RAST.CDS.1802 or ERR2221410.contigs.RAST.CDS.2570
   MetaNetX MNXR69698

21. phosphatidylglycerol phosphate phosphatase (n-C18:0) (PGPP180), EC 3.1.3.27
   H2O + Phosphatidylglycerophosphate (dioctadecanoyl, n-C18:0) => Phosphatidylglycerol (dioctadecanoyl, n-C18:0) + phosphate  (cytosol)
   MetaNetX MNXR69686

22. stearoyl-cardiolipin synthase (CLPNS180), EC 2.7.8.-
   2 Phosphatidylglycerol (dioctadecanoyl, n-C18:0) <=> cardiolipin (tetraoctadecanoyl, n-C18:0) + Glycerol  (cytosol)
   Genes: ERR2221410.contigs.RAST.CDS.2582 or ERR2221410.contigs.RAST.CDS.1782
   MetaNetX MNXR80555

23. myristoyl-cardiolipin synthase (CLPNS140), EC 2.7.8.-
   2 Phosphatidylglycerol (ditetradecanoyl, n-C14:0) <=> cardiolipin (tetratetradecanoyl, n-C14:0) + Glycerol  (cytosol)
   Genes: ERR2221410.contigs.RAST.CDS.1782 or ERR2221410.contigs.RAST.CDS.2582
   MetaNetX MNXR94338

24. palmitoyl-cardiolipin synthase (CLPNS160), EC 2.7.8.-
   2 Phosphatidylglycerol (dihexadecanoyl, n-C16:0) <=> cardiolipin (tetrahexadecanoyl, n-C16:0) + Glycerol  (cytosol)
   Genes: ERR2221410.contigs.RAST.CDS.1782 or ERR2221410.contigs.RAST.CDS.2582
   MetaNetX MNXR80553

25. anteisopentadecanoyl-cardiolipin synthase (CLPNSAI15), EC 2.7.8.-
   2 Phosphatidylglycerol (12-methyl-tetradecanoyl, anteiso-C15) <=> cardiolipin (12-methyl-tetradecanoyl, anteiso-C15) + Glycerol  (cytosol)
   Genes: ERR2221410.contigs.RAST.CDS.2582 or ERR2221410.contigs.RAST.CDS.1782
   MetaNetX MNXR80560

26. anteisoheptadecanoyl-cardiolipin synthase (CLPNSAI17), EC 2.7.8.-
   2 Phosphatidylglycerol (14-methyl-hexadecanoyl, anteiso-C17) <=> cardiolipin (14-methyl-hexadecanoyl, anteiso-C17) + Glycerol  (cytosol)
   Genes: ERR2221410.contigs.RAST.CDS.1782 or ERR2221410.contigs.RAST.CDS.2582
   MetaNetX MNXR80557

27. isotetradecanoyl-cardiolipin synthase (CLPNSI14), EC 2.7.8.-
   2 Phosphatidylglycerol (12-methyltridecanoyl, iso-C14) <=> cardiolipin (12-methyl-tridecanoyl, iso-C14) + Glycerol  (cytosol)
   Genes: ERR2221410.contigs.RAST.CDS.2582 or ERR2221410.contigs.RAST.CDS.1782
   MetaNetX MNXR80558

28. isopentadecanoyl-cardiolipin synthase (CLPNSI15), EC 2.7.8.-
   2 Phosphatidylglycerol (13-methyltetradecanoyl, iso-C15) <=> cardiolipin (13-methyl-tetradecanoyl, iso-C15) + Glycerol  (cytosol)
   Genes: ERR2221410.contigs.RAST.CDS.2582 or ERR2221410.contigs.RAST.CDS.1782
   MetaNetX MNXR80559

29. isohexadecanoyl-cardiolipin synthase (CLPNSI16), EC 2.7.8.-
   2 Phosphatidylglycerol (14-methylpentadecanoyl, iso-C16) <=> cardiolipin (14-methyl-pentadecanoyl, iso-C16) + Glycerol  (cytosol)
   Genes: ERR2221410.contigs.RAST.CDS.2582 or ERR2221410.contigs.RAST.CDS.1782
   MetaNetX MNXR80561

30. isoheptadecanoyl-cardiolipin synthase (CLPNSI17), EC 2.7.8.-
   2 Phosphatidylglycerol (15-methyl-hexadecanoyl, iso-C17) <=> cardiolipin (15-methyl-hexadecanoyl, iso-C17) + Glycerol  (cytosol)
   Genes: ERR2221410.contigs.RAST.CDS.1782 or ERR2221410.contigs.RAST.CDS.2582
   MetaNetX MNXR80556

31. Glycerol Kinase (GLYK), EC 2.7.1.30
   ATP + Glycerol => ADP + Glycerol 3-phosphate + H+  (cytosol)
   Genes: ERR2221410.contigs.RAST.CDS.367 or ERR2221410.contigs.RAST.CDS.3245 or ERR2221410.contigs.RAST.CDS.2879
   Rhea 21647; KEGG R00847; MetaNetX MNXR100348

32. glycerol-3-phosphate acyltransferase (C12:0) (G3PAT120), EC 2.3.1.15
   Dodecanoyl-ACP (n-C12:0ACP) + Glycerol 3-phosphate => 1-acyl-sn-glycerol 3-phosphate(2-) + acyl carrier protein  (cytosol)
   Genes: (ERR2221410.contigs.RAST.CDS.1901 or ERR2221410.contigs.RAST.CDS.148) and ERR2221410.contigs.RAST.CDS.2760
   MetaNetX MNXR55513

33. 1-tetradecanoyl-sn-glycerol 3-phosphate O-acyltransferase (n-C12:0) (AGPAT120), EC 2.3.1.51
   1-acyl-sn-glycerol 3-phosphate(2-) + Dodecanoyl-ACP (n-C12:0ACP) => acyl carrier protein + 1,2-didodecanoyl-sn-glycerol 3-phosphate  (cytosol)
   Genes: ERR2221410.contigs.RAST.CDS.2384 or ERR2221410.contigs.RAST.CDS.901
   MetaNetX MNXR68311

34. CDP-diacylglycerol synthetase (n-C12:0) (DASYN120), EC 2.7.7.41
   CTP + H+ + 1,2-didodecanoyl-sn-glycerol 3-phosphate => CDP-1,2-didodecanoylglycerol + Diphosphate  (cytosol)
   Genes: ERR2221410.contigs.RAST.CDS.1822
   MetaNetX MNXR68647

35. Phosphatidylglycerol synthase (n-C12:0) (PGSA120), EC 2.7.8.5
   CDP-1,2-didodecanoylglycerol + Glycerol 3-phosphate => CMP + H+ + Phosphatidylglycerophosphate (didodecanoyl, n-C12:0)  (cytosol)
   Genes: ERR2221410.contigs.RAST.CDS.1802 or ERR2221410.contigs.RAST.CDS.2570
   MetaNetX MNXR69692

36. Lysophospholipase L1 (2-acylglycerophosphotidate, n-C12:0) (LPLIPAL1A120), EC 3.1.1.5
   1-acyl-sn-glycerol 3-phosphate(2-) + H2O => laurate + Glycerol 3-phosphate + H+  (cytosol)
   Genes: ERR2221410.contigs.RAST.CDS.2112 or ERR2221410.contigs.RAST.CDS.405
   MetaNetX MNXR3269

37. glycerol-3-phosphate acyltransferase (C14:0) (G3PAT140), EC 2.3.1.15
   Glycerol 3-phosphate + Myristoyl-ACP (n-C14:0ACP) => 1-tetradecanoyl-sn-glycerol 3-phosphate + acyl carrier protein  (cytosol)
   Genes: (ERR2221410.contigs.RAST.CDS.1901 or ERR2221410.contigs.RAST.CDS.148) and ERR2221410.contigs.RAST.CDS.2760
   MetaNetX MNXR69065

38. 1-tetradecanoyl-sn-glycerol 3-phosphate O-acyltransferase (n-C14:0) (AGPAT140), EC 2.3.1.51
   1-tetradecanoyl-sn-glycerol 3-phosphate + Myristoyl-ACP (n-C14:0ACP) => acyl carrier protein + 1,2-ditetradecanoyl-sn-glycerol 3-phosphate  (cytosol)
   Genes: ERR2221410.contigs.RAST.CDS.901 or ERR2221410.contigs.RAST.CDS.2384
   MetaNetX MNXR81582

39. Lysophospholipase L1 (2-acylglycerophosphotidate, n-C14:0) (LPLIPAL1A140), EC 3.1.1.5
   1-tetradecanoyl-sn-glycerol 3-phosphate + H2O => Glycerol 3-phosphate + H+ + tetradecanoate (n-C14:0)  (cytosol)
   Genes: ERR2221410.contigs.RAST.CDS.2112 or ERR2221410.contigs.RAST.CDS.405
   MetaNetX MNXR3270

40. glycerol-3-phosphate acyltransferase (C14:1) (G3PAT141), EC 2.3.1.15
   Glycerol 3-phosphate + cis-tetradec-7-enoyl-[acyl-carrier protein] (n-C14:1) => 1-tetradec-7-enoyl-sn-glycerol 3-phosphate + acyl carrier protein  (cytosol)
   Genes: ERR2221410.contigs.RAST.CDS.2760 and (ERR2221410.contigs.RAST.CDS.1901 or ERR2221410.contigs.RAST.CDS.148)
   MetaNetX MNXR69066

41. 1-tetradec-7-enoyl-sn-glycerol 3-phosphate O-acyltransferase (n-C14:1) (AGPAT141), EC 2.3.1.51
   1-tetradec-7-enoyl-sn-glycerol 3-phosphate + cis-tetradec-7-enoyl-[acyl-carrier protein] (n-C14:1) => acyl carrier protein + 1,2-ditetradec-7-enoyl-sn-glycerol 3-phosphate  (cytosol)
   Genes: ERR2221410.contigs.RAST.CDS.901 or ERR2221410.contigs.RAST.CDS.2384
   MetaNetX MNXR68313

42. CDP-diacylglycerol synthetase (n-C14:1) (DASYN141), EC 2.7.7.41
   CTP + H+ + 1,2-ditetradec-7-enoyl-sn-glycerol 3-phosphate => CDP-1,2-ditetradec-7-enoylglycerol + Diphosphate  (cytosol)
   Genes: ERR2221410.contigs.RAST.CDS.1822
   MetaNetX MNXR68649

43. Phosphatidylglycerol synthase (n-C14:1) (PGSA141), EC 2.7.8.5
   CDP-1,2-ditetradec-7-enoylglycerol + Glycerol 3-phosphate => CMP + H+ + Phosphatidylglycerophosphate (ditetradec-7-enoyl, n-C14:1)  (cytosol)
   Genes: ERR2221410.contigs.RAST.CDS.2570 or ERR2221410.contigs.RAST.CDS.1802
   MetaNetX MNXR69694

44. Lysophospholipase L1 (2-acylglycerophosphotidate, n-C14:1) (LPLIPAL1A141), EC 3.1.1.5
   1-tetradec-7-enoyl-sn-glycerol 3-phosphate + H2O => Glycerol 3-phosphate + H+ + tetradecenoate (n-C14:1)  (cytosol)
   Genes: ERR2221410.contigs.RAST.CDS.2112 or ERR2221410.contigs.RAST.CDS.405
   MetaNetX MNXR69333

45. glycerol-3-phosphate acyltransferase (C16:0) (G3PAT160), EC 2.3.1.15
   Glycerol 3-phosphate + Palmitoyl-ACP (n-C16:0ACP) => 1-hexadecanoyl-sn-glycerol 3-phosphate + acyl carrier protein  (cytosol)
   Genes: (ERR2221410.contigs.RAST.CDS.1901 or ERR2221410.contigs.RAST.CDS.148) and ERR2221410.contigs.RAST.CDS.2760
   MetaNetX MNXR69067

46. palmitoyl-1-acylglycerol-3-phosphate O-acyltransferase (ACOAAGPAT160), EC 2.3.1.51
   1-hexadecanoyl-sn-glycerol 3-phosphate + Palmitoyl-CoA (n-C16:0CoA) => CoA + 1,2-dihexadecanoyl-sn-glycerol 3-phosphate  (cytosol)
   Genes: ERR2221410.contigs.RAST.CDS.2384 or ERR2221410.contigs.RAST.CDS.901
   MetaNetX MNXR94332

47. CDP-diacylglycerol synthetase (n-C16:0) (DASYN160), EC 2.7.7.41
   CTP + H+ + 1,2-dihexadecanoyl-sn-glycerol 3-phosphate => CDP-1,2-dihexadecanoylglycerol + Diphosphate  (cytosol)
   Genes: ERR2221410.contigs.RAST.CDS.1822
   MetaNetX MNXR82153

48. Phosphatidylglycerol synthase (n-C16:0) (PGSA160), EC 2.7.8.5
   CDP-1,2-dihexadecanoylglycerol + Glycerol 3-phosphate => CMP + H+ + Phosphatidylglycerophosphate (dihexadecanoyl, n-C16:0)  (cytosol)
   Genes: ERR2221410.contigs.RAST.CDS.1802 or ERR2221410.contigs.RAST.CDS.2570
   MetaNetX MNXR69695

49. 1-hexadecanoyl-sn-glycerol 3-phosphate O-acyltransferase (n-C16:0) (AGPAT160), EC 2.3.1.51
   1-hexadecanoyl-sn-glycerol 3-phosphate + Palmitoyl-ACP (n-C16:0ACP) => acyl carrier protein + 1,2-dihexadecanoyl-sn-glycerol 3-phosphate  (cytosol)
   Genes: ERR2221410.contigs.RAST.CDS.901 or ERR2221410.contigs.RAST.CDS.2384
   MetaNetX MNXR81583

50. Lysophospholipase L1 (2-acylglycerophosphotidate, n-C16:0) (LPLIPAL1A160), EC 3.1.1.5
   1-hexadecanoyl-sn-glycerol 3-phosphate + H2O => Glycerol 3-phosphate + H+ + Hexadecanoate (n-C16:0)  (cytosol)
   Genes: ERR2221410.contigs.RAST.CDS.2112 or ERR2221410.contigs.RAST.CDS.405
   MetaNetX MNXR69334

51. glycerol-3-phosphate acyltransferase (C16:1) (G3PAT161), EC 2.3.1.15
   Glycerol 3-phosphate + cis-hexadec-9-enoyl-[acyl-carrier protein] (n-C16:1) => 1-hexadec-9-enoyl-sn-glycerol 3-phosphate + acyl carrier protein  (cytosol)
   Genes: ERR2221410.contigs.RAST.CDS.2760 and (ERR2221410.contigs.RAST.CDS.148 or ERR2221410.contigs.RAST.CDS.1901)
   MetaNetX MNXR82925

52. 1-hexadec-7-enoyl-sn-glycerol 3-phosphate O-acyltransferase (n-C16:1) (AGPAT161), EC 2.3.1.51
   1-hexadec-9-enoyl-sn-glycerol 3-phosphate + cis-hexadec-9-enoyl-[acyl-carrier protein] (n-C16:1) => acyl carrier protein + 1,2-dihexadec-9-enoyl-sn-glycerol 3-phosphate  (cytosol)
   Genes: ERR2221410.contigs.RAST.CDS.2384 or ERR2221410.contigs.RAST.CDS.901
   MetaNetX MNXR81585

53. CDP-diacylglycerol synthetase (n-C16:1) (DASYN161), EC 2.7.7.41
   CTP + H+ + 1,2-dihexadec-9-enoyl-sn-glycerol 3-phosphate => CDP-1,2-dihexadec-9-enoylglycerol + Diphosphate  (cytosol)
   Genes: ERR2221410.contigs.RAST.CDS.1822
   MetaNetX MNXR68652

54. Phosphatidylglycerol synthase (n-C16:1) (PGSA161), EC 2.7.8.5
   CDP-1,2-dihexadec-9-enoylglycerol + Glycerol 3-phosphate => CMP + H+ + Phosphatidylglycerophosphate (dihexadec-9-enoyl, n-C16:1)  (cytosol)
   Genes: ERR2221410.contigs.RAST.CDS.2570 or ERR2221410.contigs.RAST.CDS.1802
   MetaNetX MNXR69697

55. Lysophospholipase L1 (2-acylglycerophosphotidate, n-C16:1) (LPLIPAL1A161), EC 3.1.1.5
   1-hexadec-9-enoyl-sn-glycerol 3-phosphate + H2O => Glycerol 3-phosphate + H+ + Hexadecenoate (n-C16:1)  (cytosol)
   Genes: ERR2221410.contigs.RAST.CDS.2112 or ERR2221410.contigs.RAST.CDS.405
   MetaNetX MNXR80380

56. glycerol-3-phosphate acyltransferase (C18:0) (G3PAT180), EC 2.3.1.15
   Glycerol 3-phosphate + Octadecanoyl-ACP (n-C18:0ACP) => 1-octadecanoyl-sn-glycerol 3-phosphate + acyl carrier protein  (cytosol)
   Genes: ERR2221410.contigs.RAST.CDS.2760 and (ERR2221410.contigs.RAST.CDS.148 or ERR2221410.contigs.RAST.CDS.1901)
   MetaNetX MNXR82926

57. 1-octadecanoyl-sn-glycerol 3-phosphate O-acyltransferase (n-C18:0) (AGPAT180), EC 2.3.1.51
   1-octadecanoyl-sn-glycerol 3-phosphate + Octadecanoyl-ACP (n-C18:0ACP) => acyl carrier protein + 1,2-dioctadecanoyl-sn-glycerol 3-phosphate  (cytosol)
   Genes: ERR2221410.contigs.RAST.CDS.901 or ERR2221410.contigs.RAST.CDS.2384
   MetaNetX MNXR81586

58. Lysophospholipase L1 (2-acylglycerophosphotidate, n-C18:0) (LPLIPAL1A180), EC 3.1.1.5
   1-octadecanoyl-sn-glycerol 3-phosphate + H2O => Glycerol 3-phosphate + H+ + octadecanoate (n-C18:0)  (cytosol)
   Genes: ERR2221410.contigs.RAST.CDS.2112 or ERR2221410.contigs.RAST.CDS.405
   MetaNetX MNXR69336

59. glycerol-3-phosphate acyltransferase (C18:1) (G3PAT181), EC 2.3.1.15
   Glycerol 3-phosphate + cis-octadec-11-enoyl-[acyl-carrier protein] (n-C18:1) => 1-octadec-11-enoyl-sn-glycerol 3-phosphate + acyl carrier protein  (cytosol)
   Genes: ERR2221410.contigs.RAST.CDS.2760 and (ERR2221410.contigs.RAST.CDS.1901 or ERR2221410.contigs.RAST.CDS.148)
   MetaNetX MNXR82928

60. 1-octadec-7-enoyl-sn-glycerol 3-phosphate O-acyltransferase (n-C18:1) (AGPAT181), EC 2.3.1.51
   1-octadec-11-enoyl-sn-glycerol 3-phosphate + cis-octadec-11-enoyl-[acyl-carrier protein] (n-C18:1) => acyl carrier protein + 1,2-dioctadec-11-enoyl-sn-glycerol 3-phosphate  (cytosol)
   Genes: ERR2221410.contigs.RAST.CDS.2384 or ERR2221410.contigs.RAST.CDS.901
   MetaNetX MNXR81588

61. CDP-diacylglycerol synthetase (n-C18:1) (DASYN181), EC 2.7.7.41
   CTP + H+ + 1,2-dioctadec-11-enoyl-sn-glycerol 3-phosphate => CDP-1,2-dioctadec-11-enoylglycerol + Diphosphate  (cytosol)
   Genes: ERR2221410.contigs.RAST.CDS.1822
   MetaNetX MNXR68654

62. Phosphatidylglycerol synthase (n-C18:1) (PGSA181), EC 2.7.8.5
   CDP-1,2-dioctadec-11-enoylglycerol + Glycerol 3-phosphate => CMP + H+ + Phosphatidylglycerophosphate (dioctadec-11-enoyl, n-C18:1)  (cytosol)
   Genes: ERR2221410.contigs.RAST.CDS.1802 or ERR2221410.contigs.RAST.CDS.2570
   MetaNetX MNXR69699

63. Lysophospholipase L1 (2-acylglycerophosphotidate, n-C18:1) (LPLIPAL1A181), EC 3.1.1.5
   1-octadec-11-enoyl-sn-glycerol 3-phosphate + H2O => Glycerol 3-phosphate + H+ + octadecenoate (n-C18:1)  (cytosol)
   Genes: ERR2221410.contigs.RAST.CDS.2112 or ERR2221410.contigs.RAST.CDS.405
   MetaNetX MNXR69337

64. anteisopentadecanoyl-glycerol-3-phosphate O-acyltransferase (G3PATAI15), EC 2.3.1.15
   fa4coa,Anteiso-C15:0 CoA Anteisopentadecanoyl-CoA + Glycerol 3-phosphate + H+ => 1-anteisopentadecanoyl-sn-glycerol 3-phosphate (12-methyl-tetradecanoyl, anteiso-C15) + CoA  (cytosol)
   Genes: ERR2221410.contigs.RAST.CDS.2760 and (ERR2221410.contigs.RAST.CDS.1901 or ERR2221410.contigs.RAST.CDS.148)
   MetaNetX MNXR28666

65. anteisopentadecanoyl-1-acylglycerol-3-phosphate O-acyltransferase (ACOAAGPATAI15), EC 2.3.1.51
   1-anteisopentadecanoyl-sn-glycerol 3-phosphate (12-methyl-tetradecanoyl, anteiso-C15) + fa4coa,Anteiso-C15:0 CoA Anteisopentadecanoyl-CoA => CoA + H+ + 1,2-dianteisopentadecanoyl-sn-glycerol 3-phosphate (12-methyl-tetradecanoyl, anteiso-C15)  (cytosol)
   Genes: ERR2221410.contigs.RAST.CDS.2384 or ERR2221410.contigs.RAST.CDS.901
   MetaNetX MNXR28675

66. anteisopentadecanoyl-phosphatidate cytidylyltransferase (DASYNAI15), EC 2.7.7.41
   CTP + H+ + 1,2-dianteisopentadecanoyl-sn-glycerol 3-phosphate (12-methyl-tetradecanoyl, anteiso-C15) => CDP-1,2-dianteisopentadecanoylglycerol (12-methyl-tetradecanoyl, anteiso-C15) + Diphosphate  (cytosol)
   Genes: ERR2221410.contigs.RAST.CDS.1822
   MetaNetX MNXR80505

67. anteisopentadecanoyl-CDPdiacylglycerolsn-glycerol-3-phosphate 3-phosphatidyltransferase (PGSAAI15), EC 2.7.8.5
   CDP-1,2-dianteisopentadecanoylglycerol (12-methyl-tetradecanoyl, anteiso-C15) + Glycerol 3-phosphate => CMP + H+ + Phosphatidylglycerophosphate (12-methyl-tetradecanoyl, anteiso-C15)  (cytosol)
   Genes: ERR2221410.contigs.RAST.CDS.2570 or ERR2221410.contigs.RAST.CDS.1802
   MetaNetX MNXR28720

68. anteisoheptadecanoyl-glycerol-3-phosphate O-acyltransferase (G3PATAI17), EC 2.3.1.15
   fa12coa,Anteiso-C17:0 CoA Anteisoheptadecanoyl-CoA + Glycerol 3-phosphate => 1-anteisoheptadecanoyl-sn-glycerol 3-phosphate (14-methyl-hexadecanoyl, anteiso-C17) + CoA  (cytosol)
   Genes: (ERR2221410.contigs.RAST.CDS.1901 or ERR2221410.contigs.RAST.CDS.148) and ERR2221410.contigs.RAST.CDS.2760
   MetaNetX MNXR28663

69. anteisoheptadecanoyl-1-acylglycerol-3-phosphate O-acyltransferase (ACOAAGPATAI17), EC 2.3.1.51
   1-anteisoheptadecanoyl-sn-glycerol 3-phosphate (14-methyl-hexadecanoyl, anteiso-C17) + fa12coa,Anteiso-C17:0 CoA Anteisoheptadecanoyl-CoA => CoA + 1,2-dianteisoheptadecanoyl-sn-glycerol 3-phosphate (14-methyl-hexadecanoyl, anteiso-C17)  (cytosol)
   Genes: ERR2221410.contigs.RAST.CDS.901 or ERR2221410.contigs.RAST.CDS.2384
   MetaNetX MNXR28671

70. anteisoheptadecanoyl-phosphatidate cytidylyltransferase (DASYNAI17), EC 2.7.7.41
   CTP + H+ + 1,2-dianteisoheptadecanoyl-sn-glycerol 3-phosphate (14-methyl-hexadecanoyl, anteiso-C17) => CDP-1,2-dianteisoheptadecanoylglycerol (14-methyl-hexadecanoyl, anteiso-C17) + Diphosphate  (cytosol)
   Genes: ERR2221410.contigs.RAST.CDS.1822
   MetaNetX MNXR80502

71. anteisoheptadecanoyl-CDPdiacylglycerolsn-glycerol-3-phosphate 3-phosphatidyltransferase (PGSAAI17), EC 2.7.8.5
   CDP-1,2-dianteisoheptadecanoylglycerol (14-methyl-hexadecanoyl, anteiso-C17) + Glycerol 3-phosphate => CMP + H+ + Phosphatidylglycerophosphate (14-methyl-hexadecanoyl, anteiso-C17)  (cytosol)
   Genes: ERR2221410.contigs.RAST.CDS.1802 or ERR2221410.contigs.RAST.CDS.2570
   MetaNetX MNXR28717